One subsystem of 78345.0 (lanl/friendlyNets), a genome-scale metabolic model of Bifidobacterium merycicum: 4 reactions and 3 genes.
The model file names no subsystems; reactions are grouped by the subsystem or pathway that their identifiers have in BiGG, VMH, KEGG or MetaCyc, so a group may be only a fragment of its pathway.

reaction | equation | compartment | EC | gene rule | PMID
D-Fructose-1,6-bisphosphate 1-phosphohydrolase | D-fructose-1,6-bisphosphate + H2O -> D-fructose-6-phosphate + Phosphate | cytosol | 3.1.3.11 | KFI70035.1 | -
D-arabino-hex-3-ulose-6-phosphate isomerase | D-arabino-6-Phospho-hex-3-ulose <-> D-fructose-6-phosphate | cytosol | 5.3.1.27 | KFI70362.1 | -
D-fructose-1,6-bisphosphate D-glyceraldehyde-3-phosphate-lyase (glycerone-phosphate-forming) | D-fructose-1,6-bisphosphate <-> Glycerone-phosphate + Glyceraldehyde3-phosphate | cytosol | 4.1.2.13 | KFI68979.1 | -
S-(hydroxymethyl)glutathione synthase | GSH + Formaldehyde <-> S-(Hydroxymethyl)glutathione | cytosol | 4.4.1.22 | - | -

Subsystem: Methane metabolism